One subsystem of 871571.3 (emmamglass/ProbioticsAndWomensHealth), a genome-scale metabolic model of Mobiluncus mulieris ATCC 35239: 9 reactions and 13 genes.
The model file names no subsystems; reactions are grouped by the subsystem or pathway that their identifiers have in BiGG, VMH, KEGG or MetaCyc, so a group may be only a fragment of its pathway.
Gene identifiers with a prefix, such as add:HUW48_09365, appear to be sequence matches in KEGG and can belong to other species.

1. 2-Dehydro-3-Deoxy-D-Pentonate Glycolaldehyde-Lyase (Pyruvate-Forming), EC 4.1.2.28
   2-Dehydro-3-deoxy-D-xylonate <-> Glycolaldehyde + Pyruvate  (cytosol)
   Genes: add:HUW48_09365 or bbrc:B7019_1471

2. ATP:D-ribulose 5-phosphotransferase, EC 2.7.1.16
   alpha-D-Ribulose + ATP <-> D-Ribulose5-phosphate + ADP + H+  (cytosol)
   Genes: actt:DDD63_09710 or now:GBF35_07670

3. ATP:L-ribulose 5-phosphotransferase, EC 2.7.1.16
   L-Ribulose + ATP <-> L-ribulose-5-phosphate + ADP + H+  (cytosol)
   Genes: actt:DDD63_09710

4. L-ribulose-5-phosphate 4-epimerase, EC 5.1.3.4
   L-ribulose-5-phosphate <-> D-Xylulose5-phosphate  (cytosol)
   Genes: flh:EJ997_07525 or mcu:HMPREF0573_10301

5. Xylulokinase, EC 2.7.1.17
   D-Lyxulose + ATP <-> ADP + H+ + D-Xylulose5-phosphate  (cytosol)
   Genes: acij:JS278_00060 or mcu:HMPREF0573_10303 or rain:Rai3103_05925

6. Atp:L-Xylulose 1-Phosphotransferase, EC 2.7.1.5
   L-Lyxulose + ATP <-> L-Xylulose 1-phosphate + ADP + H+  (cytosol)
   Genes: tpyo:X956_04575

7. 2,3-cis-polyol(DPN) dehydrogenase (C3-5), EC 1.1.1.9
   Xylitol + NAD <-> NADH + H+ + D-Lyxulose  (cytosol)
   Genes: tpyo:X956_09100

8. D-xylose aldose-ketose-isomerase, EC 5.3.1.5
   alpha-D-Xylose <-> D-Lyxulose  (cytosol)
   Genes: prv:G7070_11145

9. GALU, EC 2.7.7.9
   UTP + Glucose-1-phosphate <-> PPi + UDP-glucose  (cytosol)
   Genes: mcu:HMPREF0573_10482

Genes: add:HUW48_09365, bbrc:B7019_1471, actt:DDD63_09710, now:GBF35_07670, flh:EJ997_07525, mcu:HMPREF0573_10301, acij:JS278_00060, mcu:HMPREF0573_10303, rain:Rai3103_05925, tpyo:X956_04575, tpyo:X956_09100, mcu:HMPREF0573_10482, prv:G7070_11145

Subsystem: Pentose and glucuronate interconversions